tRNA charging in Corynebacterium glutamicum ATCC 13032
Subsystem of iCW773 (harounbensaadi/GSM-Corynebacterium-glutamicum), a genome-scale metabolic model of Corynebacterium glutamicum ATCC 13032. It holds 21 reactions and 79 genes.
The model file names no subsystems; reactions are grouped by the subsystem or pathway that their identifiers have in BiGG, VMH, KEGG or MetaCyc, so a group may be only a fragment of its pathway.

1. AlanyL_tRNA synthetase (ALATRS), EC 6.1.1.7
   L_Alanine + ATP + tRNA(Ala) => L AlanyL tRNA(Ala) + AMP + Diphosphate  (cytosol)
   Genes: cg1838 and (cgtRNA_3529 or cgtRNA_3530 or cgtRNA_3532 or cgtRNA_3580) Closed in the default model.

2. ArginyL_tRNA synthetase (ARGTRS), EC 6.1.1.19
   L_Arginine + ATP + tRNA(Arg) => AMP + L ArginyL tRNA(Arg) + Diphosphate  (cytosol)
   Genes: cg1333 and (cgtRNA_3536 or cgtRNA_3537 or cgtRNA_3549 or cgtRNA_3552 or cgtRNA_3575) Closed in the default model.

3. AsparaginyL_tRNA synthetase (ASNTRS), EC 6.1.1.22
   L_Asparagine + ATP + tRNA(Asn) => AMP + L AsparaginyL tRNA(Asn) + Diphosphate  (cytosol)
   Genes: cgtRNA_3571 or cgtRNA_3572 Closed in the default model.

4. AspartyL_tRNA synthetase (ASPTRS), EC 6.1.1.12, 6.1.1.23
   L_Aspartate + ATP + tRNA(Asp) => AMP + L AspartyL tRNA(Asp) + Diphosphate  (cytosol)
   Genes: (cg1841 or cg3208 or cg1420) and (cgtRNA_3582 or cgtRNA_3583) Closed in the default model.

5. CysteinyL_tRNA synthetase (CYSTRS), EC 6.1.1.15, 6.1.1.16
   ATP + L_Cysteine + tRNA(Cys) => AMP + L CysteinyL tRNA(Cys) + Diphosphate  (cytosol)
   Genes: (cg2924 or cg0443) and cgtRNA_3564 Closed in the default model.

6. GlutaminyL_tRNA synthetase (GLNTRS), EC 6.1.1.18
   ATP + L_Glutamine + tRNA(Gln) => AMP + L GlutaminyL tRNA(Gln) + Diphosphate  (cytosol)
   Genes: (cg1404 or cg1420 or cg1203) and (cgtRNA_3550 or cgtRNA_3553 or cgtRNA_3555) Closed in the default model.

7. GlycyL_tRNA synthetase (GLYTRS), EC 6.1.1.14
   ATP + Glycine + tRNA(Gly) => AMP + GlycyL_tRNA(Gly) + Diphosphate  (cytosol)
   Genes: cg2499 and (cgtRNA_3562 or cgtRNA_3565 or cgtRNA_3567 or cgtRNA_3574 or cgtRNA_3587) Closed in the default model.

8. HistidyL_tRNA synthetase (HISTRS), EC 6.1.1.21
   ATP + L_Histidine + tRNA(His) => AMP + L HistidyL tRNA(His) + Diphosphate  (cytosol)
   Genes: cg1885 and cgtRNA_3576 Closed in the default model.

9. IsoleucyL_tRNA synthetase (ILETRS), EC 6.1.1.5
   ATP + L_Isoleucine + tRNA(Ile) => AMP + L IsoleucyL tRNA(Ile) + Diphosphate  (cytosol)
   Genes: cg2359 and (cgtRNA_3528 or cgtRNA_2531) Closed in the default model.

10. LeucyL_tRNA synthetase (LEUTRS), EC 6.1.1.4
   ATP + L_Leucine + tRNA(Leu) => AMP + L LeucyL tRNA(Leu) + Diphosphate  (cytosol)
   Genes: cg3346 and (cgtRNA_3533 or cgtRNA_3551 or cgtRNA_3558 or cgtRNA_3560 or cgtRNA_3561 or cgtRNA_3579) Closed in the default model.

11. LysyL_tRNA synthetase (LYSTRS), EC 6.1.1.6
   ATP + L_Lysine + tRNA(Lys) => AMP + L_Lysine-tRNA (Lys) + Diphosphate  (cytosol)
   Genes: cg2974 and (cgtRNA_3577 or cgtRNA_3578 or cgtRNA_3585) Closed in the default model.

12. MethionyL_tRNA synthetase (METTRS), EC 6.1.1.10
   ATP + L_Methionine + tRNA(Met) => AMP + L_MethionyL_tRNA (Met) + Diphosphate  (cytosol)
   Genes: cg1017 and (cgtRNA_3545 or cgtRNA_3547 or cgtRNA_3548 or cgtRNA_3570) Closed in the default model.

13. MethionyL_tRNA formyltransferase (FMETTRS), EC 2.1.2.9
   10-Formyltetrahydrofolate + L_MethionyL_tRNA (Met) => N-FormylmethionyL_tRNA + H+ + 5,6,7,8-Tetrahydrofolate  (cytosol)
   Genes: cg1803 or cg1017 Closed in the default model.

14. PhenylalanyL_tRNA synthetase (PHETRS), EC 6.1.1.20
   ATP + L_Phenylalanine + tRNA(Phe) => AMP + L PhenylalanyL tRNA(Phe) + Diphosphate  (cytosol)
   Genes: (cg1574 and cg1575) and cgtRNA_3581 Closed in the default model.

15. ProlyL_tRNA synthetase (PROTRS), EC 6.1.1.15
   ATP + L_Proline + tRNA(Pro) => AMP + Diphosphate + L ProlyL tRNA(Pro)  (cytosol)
   Genes: cg2185 and (cgtRNA_3540 or cgtRNA_3559 or cgtRNA_3573) Closed in the default model.

16. SeryL_tRNA synthetase (SERTRS), EC 6.1.1.11
   ATP + L_Serine + tRNA(Ser) => AMP + Diphosphate + L SeryL tRNA(Ser)  (cytosol)
   Genes: cg3201 and (cgtRNA_3534 or cgtRNA_3535 or cgtRNA_3538 or cgtRNA_3579) Closed in the default model.

17. SeryL_tRNA synthetase (selenocystein) (SERTRS2), EC 6.1.1.11
   ATP + L_Serine + tRNA(SeCys) => AMP + Diphosphate + L SeryL tRNA(Ser)  (cytosol)
   Genes: cg3201 Closed in the default model.

18. ThreonyL_tRNA synthetase (THRTRS), EC 6.1.1.3
   ATP + L_Threonine + tRNA(Thr) => AMP + Diphosphate + L ThreonyL tRNA(Thr)  (cytosol)
   Genes: cg1880 and (cgtRNA_3541 or cgtRNA_3543 or cgtRNA_3544 or cgtRNA_3586) Closed in the default model.

19. TryptophanyL_tRNA synthetase (TRPTRS), EC 6.1.1.2
   ATP + tRNA(Trp) + L_Tryptophan => AMP + Diphosphate + L TryptophanyL tRNA(Trp)  (cytosol)
   Genes: cg0779 and cgtRNA_3546 Closed in the default model.

20. tyrosyL_tRNA synthetase (TYRTRS), EC 6.1.1.1
   ATP + tRNA(Tyr) + L_Tyrosine => AMP + Diphosphate + L TyrosyL tRNA(Tyr)  (cytosol)
   Genes: cg1594 and cgtRNA_3542 Closed in the default model.

21. ValyL_tRNA synthetase (VALTRS), EC 6.1.1.9
   ATP + tRNA(Val) + L_Valine => AMP + Diphosphate + L ValyL tRNA(Val)  (cytosol)
   Genes: cg2609 and (cgtRNA_3563 or cgtRNA_3566 or cgtRNA_3568 or cgtRNA_3569) Closed in the default model.

Genes: cg1838, cgtRNA_3529, cgtRNA_3530, cgtRNA_3532, cgtRNA_3580, cg1333, cgtRNA_3536, cgtRNA_3537, cgtRNA_3549, cgtRNA_3552, cgtRNA_3575, cgtRNA_3571, cgtRNA_3572, cg1841, cg3208, cg1420, cgtRNA_3582, cgtRNA_3583, cg2924, cg0443, cgtRNA_3564, cg1803, cg1017, cg1404, cg1203, cgtRNA_3550, cgtRNA_3553, cgtRNA_3555, cg2499, cgtRNA_3562, cgtRNA_3565, cgtRNA_3567, cgtRNA_3574, cgtRNA_3587, cg1885, cgtRNA_3576, cg2359, cgtRNA_3528, cgtRNA_2531, cg3346, cgtRNA_3533, cgtRNA_3551, cgtRNA_3558, cgtRNA_3560, cgtRNA_3561, cgtRNA_3579, cg2974, cgtRNA_3577, cgtRNA_3578, cgtRNA_3585, cgtRNA_3545, cgtRNA_3547, cgtRNA_3548, cgtRNA_3570, cg1574, cg1575, cgtRNA_3581, cg2185, cgtRNA_3540, cgtRNA_3559, cgtRNA_3573, cg3201, cgtRNA_3534, cgtRNA_3535, cgtRNA_3538, cg1880, cgtRNA_3541, cgtRNA_3543, cgtRNA_3544, cgtRNA_3586, cg0779, cgtRNA_3546, cg1594, cgtRNA_3542, cg2609, cgtRNA_3563, cgtRNA_3566, cgtRNA_3568, cgtRNA_3569